Organism: Bos taurus
Category: Metabolic
Propagated by homology from PW039418

## Summary
A triglyceride (TG, triacylglycerol, TAG, or triacylglyceride) is an ester derived from glycerol and three fatty acids. Triglycerides are the main constituents of body fat in humans and other animals, as well as vegetable fat. They are also present in the blood to enable the bidirectional transference of adipose fat and blood glucose from the liver, and are a major component of human skin oils. (Wikipedia) De novo biosynthesis of triglycerides is also known as the phosphatidic acid pathway, and it is mainly associated with the liver and adipose tissue. All membrane-localized enzymes are coloured dark green in the image. First, dihydroxyacetone phosphate (or glycerone phosphate) from glycolysis is used by the cytosolic enzyme glycerol-3-phosphate dehydrogenase [NAD(+)] to synthesize sn-glycerol 3-phosphate. Second, the mitochondrial outer membrane enzyme glycerol-3-phosphate acyltransferase esterifies an acyl-group to the sn-1 position of sn-glycerol 3-phosphate to form 1-acyl-sn-glycerol 3-phosphate (lysophosphatidic acid or LPA). The next three steps are localized to the endoplasmic reticulum membrane. The enzyme 1-acyl-sn-glycerol-3-phosphate acyltransferase converts LPA into phosphatidic acid (1,2-diacyl-sn-glycerol 3-phosphate) by esterifying an acyl-group to the sn-2 position of the glycerol backbone. Next, magnesium-dependent phosphatidate phosphatase catalyzes the conversion of phosphatidic acid into diacylglycerol. Last, the enzyme diacylglycerol O-acyltransferase synthesizes triacylglycerol from diacylglycerol and a fatty acyl-CoA.

## Reactions among these elements
1. Dihydroxyacetone phosphate + NADH => Glycerol 3-phosphate + NAD; catalysed by Glycerol-3-phosphate dehydrogenase [NAD(+)], cytoplasmic (GPD1)
2. Anteisoheneicosanoyl-CoA + Glycerol 3-phosphate => Coenzyme A + LysoPA(a-21:0/0:0); catalysed by Glycerol-3-phosphate acyltransferase (GNPAT)
3. LysoPA(a-21:0/0:0) + Isohexadecanoyl-CoA => Coenzyme A + PA(a-21:0/i-16:0); catalysed by 1-Acyl-sn-glycerol-3-phosphate acyltransferase (AGPAT1)
4. PA(a-21:0/i-16:0) + Water => DG(a-21:0/i-16:0/0:0) + Phosphate; catalysed by Phosphatidate phosphatase
5. DG(a-21:0/i-16:0/0:0) + Docosanoyl-CoA => TG(a-21:0/i-16:0/22:0) + Coenzyme A; catalysed by Diacylglycerol O-acyltransferase

## Proteins
Glycerol-3-phosphate dehydrogenase [NAD(+)], cytoplasmic (GPD1, Q5EA88)

## Metabolites
Anteisoheneicosanoyl-CoA; Coenzyme A; DG(a-21:0/i-16:0/0:0); Dihydroxyacetone phosphate; Docosanoyl-CoA; Glycerol 3-phosphate; Hydrogen Ion; Isohexadecanoyl-CoA; LysoPA(a-21:0/0:0); NAD; NADH; PA(a-21:0/i-16:0); Phosphate; TG(a-21:0/i-16:0/22:0); Water

Pathway: De Novo Triacylglycerol Biosynthesis TG(a-21:0/i-16:0/22:0) (PW164500)